One subsystem of Saccharomyces cerevisiae-O-971.673428820528 (SandraCastilloPriego/CarveFungi), a genome-scale metabolic model of Saccharomyces cerevisiae: 459 reactions and 9 genes (part 1 of 2).
The model file names no subsystems; reactions are grouped by the subsystem or pathway that their identifiers have in BiGG, VMH, KEGG or MetaCyc, so a group may be only a fragment of its pathway.

- ubiquinone-6 [mitochondrion] + NADH(2-) [cytosol] + H+ [cytosol] → NAD(1-) [cytosol] + ubiquinol-6 [mitochondrion]. NADH:ubiquinone oxidoreductase (1.6.5.2|1.6.5.9|1.6.5.11 ), encoded by NP_013586.1 or NP_010198.1 or NP_013865.1 or NP_009608.1 or NP_009930.1 or NP_010315.1. KEGG R07358.
- NAD(1-) [cytosol] + ATP(4-) [cytosol] ⇌ NAD(1-) [mitochondrion] + AMP(2-) [mitochondrion] + diphosphate(3-) [mitochondrion]. NAD(1-) transport, no gene assigned.
- NADP(3-) [cytosol] + ATP(4-) [cytosol] ⇌ NADP(3-) [mitochondrion] + AMP(2-) [mitochondrion] + diphosphate(3-) [mitochondrion]. NADP(3-) transport, no gene assigned.
- NADP(3-) [cytosol] ⇌ NADP(3-) [mitochondrion]. NAD(1-) transport, no gene assigned.
- NAD(1-) [cytosol] ⇌ NAD(1-) [mitochondrion]. NAD(1-) transport, no gene assigned.
- NAD(1-) [cytosol] + ATP(4-) [cytosol] ⇌ NAD(1-) [endoplasmic reticulum] + AMP(2-) [endoplasmic reticulum] + diphosphate(3-) [endoplasmic reticulum]. NAD(1-) transport, no gene assigned.
- NADP(3-) [cytosol] + ATP(4-) [cytosol] ⇌ NADP(3-) [endoplasmic reticulum] + AMP(2-) [endoplasmic reticulum] + diphosphate(3-) [endoplasmic reticulum]. NADP(3-) transport, no gene assigned.
- NADP(3-) [cytosol] ⇌ NADP(3-) [endoplasmic reticulum]. NADP(3-) transport, no gene assigned.
- diphosphate(3-) [cytosol] ⇌ diphosphate(3-) [endoplasmic reticulum]. diphosphate transport, no gene assigned.
- NAD(1-) [cytosol] ⇌ NAD(1-) [endoplasmic reticulum]. NAD(1-) transport, no gene assigned.
- NAD(1-) [cytosol] ⇌ NAD(1-) [nucleus]. NAD(1-) transport, no gene assigned.
- O-acetyl-L-carnitine [cytosol] → O-acetyl-L-carnitine [extracellular]. O-acetyl-L-carnitine transport, encoded by NP_010941.1.
- ATP(4-) [cytosol] + H2O [cytosol] → ADP(3-) [cytosol] + H+ [extracellular] + phosphate [cytosol]. ATP maintenance (3.6.1.5|3.6.3.6) (EC 3.6.3.17), encoded by NP_015289.1 or NP_011507.1.
- ATP(4-) [cytosol] + H2O [cytosol] + L-cysteate(1-) [extracellular] ⇌ ADP(3-) [cytosol] + H+ [cytosol] + L-cysteate(1-) [cytosol] + phosphate [cytosol]. L-cysteate(1-) export, no gene assigned.
- ATP(4-) [cytosol] + H2O [cytosol] + sphinganine(1+) [cytosol] ⇌ ADP(3-) [cytosol] + H+ [cytosol] + phosphate [cytosol] + sphinganine(1+) [extracellular]. hydrogenphosphate export, no gene assigned.
- ATP(4-) [cytosol] + H2O [cytosol] + sphingosine(1+) [cytosol] ⇌ ADP(3-) [cytosol] + H+ [cytosol] + phosphate [cytosol] + sphingosine(1+) [extracellular]. hydrogenphosphate export, no gene assigned.
- ADP(3-) [cytosol] ⇌ ADP(3-) [nucleus]. ADP(3-) transport, no gene assigned.
- ash 1 g [extracellular] → ash 1 g [cytosol]. ash 1 g export, no gene assigned.
- hydrogencarbonate [nucleus] ⇌ hydrogencarbonate [cytosol]. hydrogencarbonate transport, no gene assigned.
- (9Z)-hexadecenoate [cytosol] ⇌ (9Z)-hexadecenoate [extracellular]. (9Z)-hexadecenoate export, no gene assigned.
- (9Z)-oleate [cytosol] ⇌ (9Z)-oleate [extracellular]. (9Z)-octadecenoate export, no gene assigned.
- decanoate [cytosol] ⇌ decanoate [extracellular]. decanoate export, no gene assigned.
- dodecanoate [cytosol] ⇌ dodecanoate [extracellular]. dodecanoate export, no gene assigned.
- palmitate [cytosol] ⇌ palmitate [extracellular]. hexadecanoate export, no gene assigned.
- stearate [cytosol] ⇌ stearate [extracellular]. octadecanoate export, no gene assigned.
- (9Z,12Z)-linoleate [cytosol] ⇌ (9Z,12Z)-linoleate [extracellular]. linoleate export, no gene assigned.
- tetradecanoate [cytosol] ⇌ tetradecanoate [extracellular]. tetradecanoate export, no gene assigned.
- (9Z,12Z,15Z)-alpha-linolenate [cytosol] ⇌ (9Z,12Z,15Z)-alpha-linolenate [extracellular]. (9Z.12Z.15Z)-alpha-linolenoyl-CoA export, no gene assigned.
- cerotate [cytosol] ⇌ cerotate [extracellular]. cerotate export, no gene assigned.
- hexacosanoyl-CoA [cytosol] ⇌ hexacosanoyl-CoA [endoplasmic reticulum]. hexacosanoyl-CoA transport, no gene assigned.
- S-adenosyl-4-methylthio-2-oxobutanoate [cytosol] ⇌ S-adenosyl-4-methylthio-2-oxobutanoate [extracellular]. S-adenosyl-4-methylthio-2-oxobutanoate export, no gene assigned.
- 9xi-episterol [lipid particle] ⇌ 9xi-episterol [cytosol]. 9xi-episterol transport, no gene assigned.
- 9xi-episterol [cytosol] ⇌ 9xi-episterol [endoplasmic reticulum]. 9xi-episteroll transport, no gene assigned.
- ergosterol [extracellular] ⇌ ergosterol [cytosol]. Ergosterol export, no gene assigned.
- ergosterol [lipid particle] ⇌ ergosterol [cytosol]. ergosterol transport, no gene assigned.
- ergosterol [cytosol] ⇌ ergosterol [endoplasmic reticulum]. ergosterol transport, no gene assigned.
- lanosterol [extracellular] ⇌ lanosterol [cytosol]. Lanosterol export, no gene assigned.
- lanosterol [lipid particle] ⇌ lanosterol [cytosol]. Lanosterol transport, no gene assigned.
- lanosterol [cytosol] ⇌ lanosterol [endoplasmic reticulum]. lanosterol transport, no gene assigned.
- docosaprenyl diphosphate [cytosol] ⇌ docosaprenyl diphosphate [extracellular]. docosaprenyldiphosphate export, no gene assigned.
- fecosterol [lipid particle] ⇌ fecosterol [cytosol]. fecosterol transport, no gene assigned.
- fecosterol [cytosol] ⇌ fecosterol [endoplasmic reticulum]. fecosterol transport, no gene assigned.
- zymosterol ester [lipid particle] ⇌ zymosterol ester [cytosol]. zymosterol ester transport, no gene assigned.
- zymosterol ester [cytosol] ⇌ zymosterol ester [endoplasmic reticulum]. zymosterol ester transport, no gene assigned.
- ergosterol ester [extracellular] ⇌ ergosterol ester [cytosol]. ergosterol ester export, no gene assigned.
- ergosteryl ester [lipid particle] ⇌ ergosterol ester [cytosol]. ergosterol ester transport, no gene assigned.
- ergosterol ester [cytosol] ⇌ ergosteryl ester [endoplasmic reticulum]. ergosterol ester transport, no gene assigned.
- episterol ester [lipid particle] ⇌ episterol ester [cytosol]. episterol ester transport, no gene assigned.
- episterol ester [cytosol] ⇌ episterol ester [endoplasmic reticulum]. episterol ester transport, no gene assigned.
- fecosterol ester [extracellular] ⇌ fecosterol ester [cytosol]. fecosterol ester export, no gene assigned.
- fecosterol ester [lipid particle] ⇌ fecosterol ester [cytosol]. fecosterol ester transport, no gene assigned.
- fecosterol ester [cytosol] ⇌ fecosterol ester [endoplasmic reticulum]. fecosterol ester transport, no gene assigned.
- lanosterol ester [extracellular] ⇌ lanosterol ester [cytosol]. lanosterol ester export, no gene assigned.
- lanosteryl ester [lipid particle] ⇌ lanosterol ester [cytosol]. lanosterol ester transport, no gene assigned.
- lanosterol ester [cytosol] ⇌ lanosteryl ester [endoplasmic reticulum]. lanosterol ester transport, no gene assigned.
- siroheme(8-) [cytosol] ⇌ siroheme(8-) [extracellular]. siroheme export, no gene assigned.
- ferricytochrome c [cytosol] ⇌ ferricytochrome c [mitochondrion]. ferricytochrome c transport, no gene assigned.
- octan-1-ol [cytosol] ⇌ octan-1-ol [extracellular]. octan-1-ol export, no gene assigned.
- butan-1-ol [cytosol] ⇌ butan-1-ol [extracellular]. butan-1-ol export, no gene assigned.
- folate(2-) [cytosol] ⇌ folate(2-) [extracellular]. folate export, no gene assigned.
- 2,5-furandimethanol [cytosol] ⇌ 2,5-furandimethanol [extracellular]. 2.5-furandimethanol export, no gene assigned.
- D-mannose inositol phosphate 1 [cytosol] ⇌ D-mannose inositol phosphate 1 [extracellular]. D-Mannose Inositol Phosphate export, no gene assigned.
- pseudouridine [cytosol] ⇌ pseudouridine [extracellular]. pseudouridine export, no gene assigned.
- guaiacol [cytosol] ⇌ guaiacol [extracellular]. guaiacol export, no gene assigned.
- (2E)-3-(methoxycarbonyl)pent-2-enedioate [cytosol] ⇌ (2E)-3-(methoxycarbonyl)pent-2-enedioate [extracellular]. (E)-3-(Methoxycarbonyl)pent-2-enedioate export, no gene assigned.
- 4-vinylguaiacol [cytosol] ⇌ 4-vinylguaiacol [extracellular]. 4-Vinylguaiacol export, no gene assigned.
- chitosan [cytosol] ⇌ chitosan [extracellular]. Chitosan export, no gene assigned.
- oxidized glutathione [cytosol] + 2 reduced glutathione [mitochondrion] ⇌ oxidized glutathione [mitochondrion] + 2 reduced glutathione [cytosol]. glutathione transport, no gene assigned.
- reduced glutathione [extracellular] ⇌ reduced glutathione [cytosol]. Reduced glutathione export, no gene assigned.
- phytosphingosine(1+) [cytosol] ⇌ phytosphingosine(1+) [extracellular]. phytosphingosine(1+) export, no gene assigned.
- imidazol-4-ylacetate [cytosol] ⇌ imidazol-4-ylacetate [extracellular]. imidazol-4-ylacetate export, no gene assigned.
- fatty acid [lipid particle] ⇌ fatty acid [cytosol]. fatty acid transport, no gene assigned.
- fatty acid [cytosol] ⇌ fatty acid [endoplasmic reticulum]. fatti acid transport, no gene assigned.
- acyl-CoA [cytosol] ⇌ acyl-CoA [endoplasmic reticulum]. acyl-CoA transport, no gene assigned.
- oxaloacetate(2-) [cytosol] ⇌ oxaloacetate(2-) [peroxisome]. oxaloacetate(2-) transport, no gene assigned.
- sphingomyelin 26 [cytosol] ⇌ sphingomyelin 26 [extracellular]. sphingomyelin export, no gene assigned.
- sphingomyelin 26 [cytosol] ⇌ sphingomyelin 26 [endoplasmic reticulum]. sphingomyelin transport, no gene assigned.
- sphingomyelin 24 [cytosol] ⇌ sphingomyelin 24 [extracellular]. sphingomyelin export, no gene assigned.
- sphingomyelin 24 [cytosol] ⇌ sphingomyelin 24 [endoplasmic reticulum]. sphingomyelin transport, no gene assigned.
- ceramide D (C24) [cytosol] ⇌ ceramide D (C24) [extracellular]. ceramide C (C24) export, no gene assigned.
- ceramide D (C26) [cytosol] ⇌ ceramide D (C26) [extracellular]. ceramide C (C26) export, no gene assigned.
- 10-formyltetrahydrofolate(2-) [mitochondrion] ⇌ 10-formyltetrahydrofolate(2-) [cytosol]. 10-formyltetrahydrofolate(2-) transport, no gene assigned.
- meso-butane-2,3-diol [cytosol] ⇌ meso-butane-2,3-diol [extracellular]. meso-butane-2.3-diol export, no gene assigned.
- 2-dehydropantoate [cytosol] ⇌ 2-dehydropantoate [mitochondrion]. 2-dehydropantoate transport, no gene assigned.
- salicyl alcohol [extracellular] ⇌ salicyl alcohol [cytosol]. salicyl alcohol export, no gene assigned.
- 2-methylbutyl acetate [cytosol] ⇌ 2-methylbutyl acetate [extracellular]. 2-methylbutyl acetate export, no gene assigned.
- 2-Methylbutanal [cytosol] ⇌ 2-methylbutanal [extracellular]. 2-Methylbutanal export, no gene assigned.
- 2-methylpropanal [cytosol] ⇌ 2-methylpropanal [extracellular]. 2-methylpropanal export, no gene assigned.
- 2-oxobutanoate [cytosol] ⇌ 2-oxobutanoate [extracellular]. 2-Oxobutanoate export, no gene assigned.
- 3,4-dihydroxybenzoate [extracellular] ⇌ 3,4-dihydroxybenzoate [cytosol]. 3.4-dihydroxybenzoate export, no gene assigned.
- 3,4-dihydroxybenzoate [cytosol] ⇌ 3,4-dihydroxybenzoate [mitochondrion]. 3.4-dihydroxybenzoate transport, no gene assigned.
- 3,4-dimethoxy cinnamic acid [cytosol] ⇌ 3,4-dimethoxy cinnamic acid [extracellular]. 3.4-dimethoxy cinnamic acid export, no gene assigned.
- 3-carboxy-3-hydroxy-4-methylpentanoate [cytosol] + H+ [cytosol] ⇌ 3-Carboxy-3-hydroxy-4-methylpentanoate [mitochondrion] + H+ [mitochondrion]. 3-Carboxy-3-hydroxy-4-methylpentanoate transport, no gene assigned.
- 3-methyl-2-oxobutanoate [mitochondrion] → 3-methyl-2-oxobutanoate [cytosol]. 3-Methyl-2-oxobutanoate transport, no gene assigned.
- (S)-3-methyl-2-oxopentanoate [extracellular] ⇌ (S)-3-methyl-2-oxopentanoate [cytosol]. (S)-3-methyl-2-oxopentanoate export, no gene assigned.
- 3-methylthiopropanal [cytosol] ⇌ 3-methylthiopropanal [extracellular]. 3-methylthiopropanal export, no gene assigned.
- H+ [cytosol] + 3-(methylthio)propionate [cytosol] ⇌ H+ [extracellular] + 3-(methylthio)propionate [extracellular]. 3-(methylthio)propionate export, no gene assigned.
- 4-ammoniobutanal [cytosol] ⇌ 4-ammoniobutanal [extracellular]. 4-ammoniobutanal export, no gene assigned.
- 4-ammoniobutanal [cytosol] ⇌ 4-ammoniobutanal [mitochondrion]. 4-ammoniobutanal transport, no gene assigned.
- 4-hydroxybenzoate [extracellular] ⇌ 4-hydroxybenzoate [cytosol]. 4-Hydroxybenzoate export, no gene assigned.
- 4-hydroxybenzoate [cytosol] ⇌ 4-hydroxybenzoate [mitochondrion]. 4-Hydroxybenzoate transport, no gene assigned.
- (4-hydroxyphenyl)acetaldehyde [cytosol] ⇌ (4-hydroxyphenyl)acetaldehyde [extracellular]. (4-hydroxyphenyl)acetaldehyde export, no gene assigned.
- 4-methyl-2-oxopentanoate [cytosol] ⇌ 4-methyl-2-oxopentanoate [mitochondrion]. 4-Methyl-2-oxopentanoate transport, no gene assigned.
- 5-amino-4-oxopentanoate [cytosol] ⇌ 5-amino-4-oxopentanoate [extracellular]. 5aop_e export, no gene assigned.
- 5-amino-4-oxopentanoate [cytosol] ⇌ 5-amino-4-oxopentanoate [mitochondrion]. 5-amino-4-oxopentanoate transport, no gene assigned.
- 8-amino-7-oxonooic acid zwitterion [extracellular] + H+ [extracellular] ⇌ 8-amino-7-oxonooic acid zwitterion [cytosol] + H+ [cytosol]. 8-amino-7-oxononanoic acid zwitterion export, no gene assigned.
- 4-aminobutanoate [extracellular] + H+ [extracellular] ⇌ 4-aminobutanoate [cytosol] + H+ [cytosol]. 4-aminobutanoate export, no gene assigned.
- 4-aminobutanoate [cytosol] ⇌ 4-aminobutanoate [mitochondrion]. 4-aminobutanoate transport, no gene assigned.
- acetoacetate [cytosol] ⇌ acetoacetate [extracellular]. Acetoacetate export, no gene assigned.
- acetaldehyde [mitochondrion] ⇌ acetaldehyde [cytosol]. Acetaldehyde transport, no gene assigned.
- acetaldehyde [cytosol] ⇌ acetaldehyde [extracellular]. Acetaldehyde export, no gene assigned.
- ethyl acetate [cytosol] ⇌ ethyl acetate [extracellular]. ethyl acetate export, no gene assigned.
- acetamide [cytosol] ⇌ acetamide [extracellular]. acetamide export, no gene assigned.
- gamma-Amino-gamma-cyanobutanoate [extracellular] ⇌ gamma-amino-gamma-cyanobutanoate [cytosol]. gamma-Amino-gamma-cyanobutanoate export, no gene assigned.
- adenine [extracellular] + H+ [extracellular] ⇌ adenine [cytosol] + H+ [cytosol]. Adenine export, no gene assigned.
- adenosine [extracellular] + H+ [extracellular] ⇌ adenosine [cytosol] + H+ [cytosol]. Adenosine export, no gene assigned.
- S-adenosyl-L-homocysteine zwitterion [cytosol] ⇌ S-adenosyl-L-homocysteine zwitterion [mitochondrion]. S-adenosyl-L-homocysteine zwitterion transport, no gene assigned.
- 2-oxoglutarate [extracellular] + H+ [extracellular] ⇌ 2-oxoglutarate [cytosol] + H+ [cytosol]. 2-oxoglutarate(2-) export, no gene assigned.
- 2-oxoglutarate [cytosol] + citrate(3-) [mitochondrion] → 2-oxoglutarate [mitochondrion] + citrate(3-) [cytosol]. 2-oxoglutarate(2-) transport, no gene assigned.
- 2-oxoglutarate [mitochondrion] + (S)-malate [cytosol] → 2-oxoglutarate [cytosol] + (S)-malate [mitochondrion]. 2-oxoglutarate(2-)/(S)-malate(2-) transport, no gene assigned.
- citrate(3-) [extracellular] + H+ [extracellular] ⇌ citrate(3-) [cytosol] + H+ [cytosol]. citrate(3-) export, no gene assigned.
- L-alanine zwitterion [extracellular] + H+ [extracellular] ⇌ L-alanine zwitterion [cytosol] + H+ [cytosol]. L-alanine zwitterion export, no gene assigned.
- L-alanine zwitterion [cytosol] ⇌ L-alanine zwitterion [mitochondrion]. L-alanine zwitterion transport, no gene assigned.
- L-alanine zwitterion [cytosol] ⇌ L-alanine zwitterion [peroxisome]. L-alanine zwitterion transport, no gene assigned.
- urea-1-carboxylate [extracellular] ⇌ urea-1-carboxylate [cytosol]. urea-1-carboxylate export, no gene assigned.
- allantoin [cytosol] ⇌ allantoin [extracellular]. allantoin export, no gene assigned.
- allantoate [extracellular] ⇌ allantoate [cytosol]. allantoate export, no gene assigned.
- S-adenosyl-L-methionine zwitterion [extracellular] + H+ [extracellular] ⇌ S-adenosyl-L-methionine zwitterion [cytosol] + H+ [cytosol]. S-adenosyl-L-methionine zwitterion export, no gene assigned.
- S-adenosyl-L-methionine zwitterion [cytosol] ⇌ S-adenosyl-L-methionine zwitterion [mitochondrion]. S-adenosyl-L-methionine zwitterion transport, no gene assigned.
- S-adenosyl-L-methionine zwitterion [cytosol] ⇌ S-adenosyl-L-methionine zwitterion [endoplasmic reticulum]. S-adenosyl-L-methionine zwitterion transport, no gene assigned.
- alpha-aminopropionitrile [extracellular] ⇌ alpha-aminopropionitrile [cytosol]. alpha-aminopropionitrile export, no gene assigned.
- D-arabinose [extracellular] ⇌ D-arabinose [cytosol]. D-Arabinose export, no gene assigned.
- arbutin [extracellular] ⇌ arbutin [cytosol]. arbutin export, no gene assigned.
- L-aspartate [extracellular] + 2 H+ [extracellular] ⇌ L-aspartate [cytosol] + 2 H+ [cytosol]. L-aspartate(1-) export, no gene assigned.
- L-aspartate [cytosol] + L-glutamate [mitochondrion] → L-aspartate [mitochondrion] + L-glutamate [cytosol]. L-glutamate(1-) transport, no gene assigned.
- L-aspartate [mitochondrion] + H+ [mitochondrion] → L-aspartate [cytosol] + H+ [cytosol]. L-aspartate transport, no gene assigned.
- L-aspartate [cytosol] + L-glutamate [peroxisome] → L-aspartate [peroxisome] + L-glutamate [cytosol]. L-glutamate(1-) transport, no gene assigned.
- L-glutamate [extracellular] + 2 H+ [extracellular] ⇌ L-glutamate [cytosol] + 2 H+ [cytosol]. L-glutamate(1-) export, no gene assigned.
- L-glutamate [cytosol] + H+ [cytosol] ⇌ L-glutamate [mitochondrion] + H+ [mitochondrion]. L-glutamate(1-) transport, no gene assigned.
- AMP(2-) [peroxisome] + ATP(4-) [cytosol] ⇌ AMP(2-) [cytosol] + ATP(4-) [peroxisome]. transport, no gene assigned.
- AMP(2-) [cytosol] ⇌ AMP(2-) [extracellular]. AMP(2-) export, no gene assigned.
- betaine aldehyde [extracellular] ⇌ betaine aldehyde [cytosol]. betaine aldehyde export, no gene assigned.
- (R,R)-butane-2,3-diol [cytosol] ⇌ (R,R)-butane-2,3-diol [extracellular]. (R.R)-butane-2.3-diol export, no gene assigned.
- biotinate [extracellular] + H+ [extracellular] ⇌ biotinate [cytosol] + H+ [cytosol]. biotin export, no gene assigned.
- butyrate [cytosol] + H+ [cytosol] ⇌ butyrate [extracellular] + H+ [extracellular]. butyrate export, no gene assigned.
- benzyl alcohol [extracellular] ⇌ benzyl alcohol [cytosol]. benzyl alcohol export, no gene assigned.
- benzoate(1-) [extracellular] ⇌ benzoate(1-) [cytosol]. benzoate(1-) export, no gene assigned.
- CMP(2-) [extracellular] + H+ [extracellular] ⇌ CMP(2-) [cytosol] + H+ [cytosol]. CMP(2-) export, no gene assigned.
- CMP(2-) [endoplasmic reticulum] ⇌ CMP(2-) [cytosol]. CMP(2-) transport, no gene assigned.
- CO2 [extracellular] ⇌ CO2 [cytosol]. carbon dioxide export, no gene assigned.
- CO2 [cytosol] ⇌ CO2 [mitochondrion]. carbon dioxide transport, no gene assigned.
- CO2 [nucleus] ⇌ CO2 [cytosol]. carbon dioxide transport, no gene assigned.
- CO2 [cytosol] ⇌ CO2 [endoplasmic reticulum]. carbon dioxide transport, no gene assigned.
- coenzyme A(4-) [cytosol] ⇌ coenzyme A(4-) [endoplasmic reticulum]. coenzyme A(4-) transport, no gene assigned.
- L-carnitine [extracellular] + H+ [extracellular] ⇌ L-carnitine [cytosol] + H+ [cytosol]. L-carnitine export, no gene assigned.
- cytosine [extracellular] + H+ [extracellular] ⇌ cytosine [cytosol] + H+ [cytosol]. cytosine export, no gene assigned.
- L-cystathionine dizwitterion [extracellular] ⇌ L-cystathionine dizwitterion [cytosol]. L-cystathionine dizwitterion export, no gene assigned.
- cytidine [extracellular] + H+ [extracellular] ⇌ cytidine [cytosol] + H+ [cytosol]. Cytidine export, no gene assigned.
- 2'-deoxyadenosine [extracellular] + H+ [extracellular] ⇌ 2'-deoxyadenosine [cytosol] + H+ [cytosol]. 2'-deoxyadenosine export, no gene assigned.
- 7,8-diaminonooate cation [extracellular] + H+ [extracellular] ⇌ 7,8-diaminonooate cation [cytosol] + H+ [cytosol]. 7.8-diaminononanoate cation export, no gene assigned.
- 2'-deoxycytidine [extracellular] + H+ [extracellular] ⇌ 2'-deoxycytidine [cytosol] + H+ [cytosol]. 2'-deoxycytidine export, no gene assigned.
- 2'-deoxyguanosine [extracellular] + H+ [extracellular] ⇌ 2'-deoxyguanosine [cytosol] + H+ [cytosol]. 2'-deoxyguanosine export, no gene assigned.
- dihydroxyacetone [cytosol] ⇌ dihydroxyacetone [extracellular]. Dihydroxyacetone export, no gene assigned.
- H+ [extracellular] + (R)-lactate [extracellular] ⇌ H+ [cytosol] + (R)-lactate [cytosol]. (R)-lactate export, no gene assigned.
- N,N-dimethylethanolamine [extracellular] ⇌ N,N-dimethylethanolamine [cytosol]. N-dimethylethanolamine export, no gene assigned.
- dTMP(2-) [cytosol] ⇌ dTMP(2-) [extracellular]. dTMP(2-) export, no gene assigned.
- dTTP(4-) [extracellular] ⇌ dTTP(4-) [cytosol]. dTTP(4-) export, no gene assigned.
- ethanol [cytosol] ⇌ ethanol [extracellular]. Ethanol export, no gene assigned.
- iron(2+) [extracellular] + 2 H+ [extracellular] ⇌ iron(2+) [cytosol] + 2 H+ [cytosol]. iron(2+) export, no gene assigned.
- iron(2+) [cytosol] ⇌ iron(2+) [mitochondrion]. iron(2+) transport, no gene assigned.
- formate [mitochondrion] ⇌ formate [cytosol]. Formate transport, no gene assigned.
- 2-trans,6-trans-farnesyl diphosphate(3-) [cytosol] ⇌ 2-trans,6-trans-farnesyl diphosphate(3-) [mitochondrion]. 2-trans.6-trans-farnesyl diphosphate(3-) transport, no gene assigned.
- 2-trans,6-trans-farnesyl diphosphate(3-) [cytosol] ⇌ 2-trans,6-trans-farnesyl diphosphate(3-) [endoplasmic reticulum]. 2-trans.6-trans-farnesyl diphosphate(3-) transport, no gene assigned.
- D-fructose [extracellular] + H+ [extracellular] ⇌ D-fructose [cytosol] + H+ [cytosol]. D-Fructose export, no gene assigned.
- fumarate(2-) [extracellular] + 2 H+ [extracellular] ⇌ fumarate(2-) [cytosol] + 2 H+ [cytosol]. fumarate(2-) export, no gene assigned.
- D-glucosamine(1+) [extracellular] ⇌ D-glucosamine(1+) [cytosol]. D-glucosamine(1+) export, no gene assigned.
- glycolaldehyde [extracellular] ⇌ glycolaldehyde [cytosol]. Glycolaldehyde export, no gene assigned.
- D-gluconate [cytosol] + H+ [cytosol] ⇌ D-gluconate [extracellular] + H+ [extracellular]. D-gluconate export, no gene assigned.
- alpha-D-glucose [extracellular] ⇌ alpha-D-glucose [cytosol]. D-glucose export, no gene assigned.
- L-glutamine zwitterion [extracellular] + H+ [extracellular] ⇌ L-glutamine zwitterion [cytosol] + H+ [cytosol]. L-glutamine zwitterion export, no gene assigned.
- glyoxylate [cytosol] + H+ [cytosol] ⇌ glyoxylate [extracellular] + H+ [extracellular]. Glyoxylate export, no gene assigned.
- glyoxylate [cytosol] ⇌ glyoxylate [peroxisome]. Glyoxylate transport, no gene assigned.
- Glycogen [extracellular] ⇌ Glycogen [cytosol]. glycogen export, no gene assigned.
- D-glycerate [cytosol] ⇌ D-glycerate [extracellular]. D-glycerate export, no gene assigned.
- glycerol [cytosol] ⇌ glycerol [extracellular]. Glycerol export, no gene assigned.
- glycerol [cytosol] → glycerol [mitochondrion]. Glycerol transport, no gene assigned.
- glycine zwitterion [extracellular] + H+ [extracellular] ⇌ glycine zwitterion [cytosol] + H+ [cytosol]. glycine zwitterion export, no gene assigned.
- glycine zwitterion [cytosol] ⇌ glycine zwitterion [mitochondrion]. glycine zwitterion transport, no gene assigned.
- glycine zwitterion [cytosol] ⇌ glycine zwitterion [peroxisome]. glycine zwitterion transport, no gene assigned.
- guanosine [extracellular] + H+ [extracellular] ⇌ guanosine [cytosol] + H+ [cytosol]. Guanosine export, no gene assigned.
- guanine [extracellular] + H+ [extracellular] ⇌ guanine [cytosol] + H+ [cytosol]. Guanine export, no gene assigned.
- H2O [extracellular] ⇌ H2O [cytosol]. water export, no gene assigned.
- H2O [lipid particle] ⇌ H2O [cytosol]. water transport, no gene assigned.
- H2O [cytosol] ⇌ H2O [mitochondrion]. water transport, no gene assigned.
- H2O [cytosol] ⇌ H2O [endoplasmic reticulum]. water transport, no gene assigned.
- H+ [cytosol] + hexanoate [cytosol] ⇌ H+ [extracellular] + hexanoate [extracellular]. hexanoate export, no gene assigned.
- 5-hydroxymethyluracil [extracellular] ⇌ 5-hydroxymethyluracil [cytosol]. 5-hydroxymethylfurfural export, no gene assigned.
- D-ribulose [extracellular] ⇌ D-ribulose [cytosol]. D-Ribulose export, no gene assigned.
- (4-hydroxyphenyl)acetate [cytosol] + H+ [cytosol] ⇌ (4-hydroxyphenyl)acetate [extracellular] + H+ [extracellular]. (4-Hydroxyphenyl)acetate export, no gene assigned.
- H+ [extracellular] + hydroquinone [extracellular] ⇌ H+ [cytosol] + hydroquinone [cytosol]. Hydroquinone export, no gene assigned.
- indole-3-acetamide [extracellular] ⇌ Indole-3-acetamide [cytosol]. Indole-3-acetamide export, no gene assigned.
- isoamyl acetate [cytosol] ⇌ isoamyl acetate [extracellular]. isoamyl acetate export, no gene assigned.
- isoamylol [cytosol] ⇌ isoamylol [extracellular]. isoamylol export, no gene assigned.
- isobutyl acetate [cytosol] ⇌ isobutyl acetate [extracellular]. isobutyl acetate export, no gene assigned.
- H+ [cytosol] + isobutyrate [cytosol] ⇌ H+ [extracellular] + isobutyrate [extracellular]. isobutyrate export, no gene assigned.
- H+ [extracellular] + isocitric acid [extracellular] ⇌ H+ [cytosol] + isocitric acid [cytosol]. isocitric acid export, no gene assigned.
- indol-3-ylacetaldehyde [cytosol] ⇌ indol-3-ylacetaldehyde [extracellular]. indol-3-ylacetaldehyde export, no gene assigned.
- L-iditol [extracellular] ⇌ L-iditol [cytosol]. L-iditol export, no gene assigned.
- H+ [extracellular] + L-isoleucine zwitterion [extracellular] ⇌ H+ [cytosol] + L-isoleucine zwitterion [cytosol]. L-isoleucine zwitterion export, no gene assigned.
- L-isoleucine zwitterion [mitochondrion] + H+ [cytosol] → L-isoleucine zwitterion [cytosol] + H+ [mitochondrion]. L-isoleucine zwitterion transport, no gene assigned.
- H+ [cytosol] + indole-3-acetate [cytosol] ⇌ H+ [extracellular] + indole-3-acetate [extracellular]. Indole-3-acetate export, no gene assigned.
- 3-(indol-3-yl)pyruvate [extracellular] ⇌ 3-(indol-3-yl)pyruvate [cytosol]. 3-(indol-3-yl)pyruvate export, no gene assigned.
- H+ [extracellular] + inosine [extracellular] ⇌ H+ [cytosol] + inosine [cytosol]. Inosine export, no gene assigned.
- myo-Inositol [cytosol] ⇌ myo-inositol [extracellular]. myo-Inositol export, no gene assigned.
- isopentenyl diphosphate [cytosol] ⇌ isopentenyl diphosphate [mitochondrion]. isopentenyl diphosphate(3-) transport, no gene assigned.
- kynurenate [extracellular] ⇌ kynurenate [cytosol]. kynurenate export, no gene assigned.
- H+ [extracellular] + L-leucine zwitterion [extracellular] ⇌ H+ [cytosol] + L-leucine zwitterion [cytosol]. L-leucine zwitterion export, no gene assigned.
- L-leucine zwitterion [mitochondrion] + H+ [mitochondrion] → L-leucine zwitterion [cytosol] + H+ [cytosol]. L-leucine zwitterion transport, no gene assigned.
- H+ [extracellular] + (S)-lactate [extracellular] ⇌ H+ [cytosol] + (S)-lactate [cytosol]. (S)-lactate export, no gene assigned.
- (S)-lactate [cytosol] ⇌ (S)-lactate [mitochondrion]. (S)-lactate transport, no gene assigned.
- maltotriose [extracellular] ⇌ maltotriose [cytosol]. Maltotriose export, no gene assigned.
- H+ [extracellular] + D-mannose [extracellular] ⇌ H+ [cytosol] + D-mannose [cytosol]. D-Mannose export, no gene assigned.
- N-methylethanolamine [extracellular] ⇌ N-methylethanolamine [cytosol]. N-methylethanolamine export, no gene assigned.
- methionol [cytosol] ⇌ methionol [extracellular]. methionol export, no gene assigned.
- H+ [extracellular] + L-methionine zwitterion [extracellular] ⇌ H+ [cytosol] + L-methionine zwitterion [cytosol]. L-methionine zwitterion export, no gene assigned.
- H+ [extracellular] + D-mannitol [extracellular] ⇌ H+ [cytosol] + D-mannitol [cytosol]. D-Mannitol export, no gene assigned.
- 2-methylbutyrate [cytosol] + H+ [cytosol] ⇌ 2-methylbutyrate [extracellular] + H+ [extracellular]. 2-methylbutyrate export, no gene assigned.
- nicotinate [extracellular] ⇌ nicotinate [cytosol]. Nicotinate export, no gene assigned.
- nitrite [extracellular] ⇌ nitrite [cytosol]. nitrite export, no gene assigned.
- ammonium [extracellular] ⇌ ammonium [cytosol]. Ammonium export, no gene assigned.
- ammonium [cytosol] ⇌ ammonium [mitochondrion]. Ammonium transport, no gene assigned.
- dioxygen [extracellular] ⇌ dioxygen [cytosol]. dioxygen export, no gene assigned.
- dioxygen [cytosol] ⇌ dioxygen [mitochondrion]. dioxygen transport, no gene assigned.
- dioxygen [cytosol] ⇌ dioxygen [endoplasmic reticulum]. dioxygen transport, no gene assigned.
- 4alpha-hydroxymethyl-5alpha-cholesta-8,24-dien-3beta-ol [endoplasmic reticulum] + 2 ferrocytochrome b5 [cytosol] + 2 H+ [endoplasmic reticulum] + dioxygen [endoplasmic reticulum] → 4alpha-formyl-5alpha-cholesta-8,24-dien-3beta-ol [endoplasmic reticulum] + 2 ferricytochrome b5 [cytosol] + 2 H2O [endoplasmic reticulum]. methylsterol monooxygenase (1.14.18.9), no gene assigned.

Subsystem: Transport